A KEGG organism pathway
Organism: Lacticaseibacillus rhamnosus ATCC 8530 (Prokaryotes > Bacteria > Bacilli > Lacticaseibacillus)
Genes are placed on KEGG's reference pathway by orthology. The organism may not use every step.

Reaction sequence 1:
(1) Acetyl-[acyl-carrier protein] + Malonyl-[acyl-carrier protein] => Acetoacetyl-[acp]. Acetyl-[acyl-carrier protein] + Malonyl-[acyl-carrier protein] <=> Acetoacetyl-[acp] + CO2 + Acyl-carrier protein (R04355, EC 2.3.1.179). Catalysed by 3-oxoacyl-[acyl-carrier-protein] synthase II: fabF (LRHK_2113).
(2) Acetoacetyl-[acp] => (3R)-3-Hydroxybutanoyl-[acyl-carrier protein]. (3R)-3-Hydroxybutanoyl-[acyl-carrier protein] + NADP+ <=> Acetoacetyl-[acp] + NADPH + H+ (R04533, EC 1.1.1.100). Catalysed by 3-oxoacyl-[acyl-carrier protein] reductase: LRHK_2053, LRHK_2114, LRHK_412, LRHK_912.
(3) (3R)-3-Hydroxybutanoyl-[acyl-carrier protein] => But-2-enoyl-[acyl-carrier protein]. (3R)-3-Hydroxybutanoyl-[acyl-carrier protein] <=> But-2-enoyl-[acyl-carrier protein] + H2O (R04428, EC 4.2.1.59). Catalysed by 3-hydroxyacyl-[acyl-carrier-protein] dehydratase: fabZ (LRHK_2111), LRHK_2120.
(4) But-2-enoyl-[acyl-carrier protein] => Butyryl-[acp]. Butyryl-[acp] + NAD+ <=> But-2-enoyl-[acyl-carrier protein] + NADH + H+ (R04429, EC 1.3.1.9). Catalysed by enoyl-[acyl-carrier protein] reductase II: fabK (LRHK_2116).
(5) Butyryl-[acp] + Malonyl-[acyl-carrier protein] => 3-Oxohexanoyl-[acp]. Butyryl-[acp] + Malonyl-[acyl-carrier protein] <=> 3-Oxohexanoyl-[acp] + CO2 + Acyl-carrier protein (R04952, EC 2.3.1.179). Catalysed by 3-oxoacyl-[acyl-carrier-protein] synthase II: fabF.
(6) 3-Oxohexanoyl-[acp] => (3R)-3-Hydroxyhexanoyl-[acyl-carrier protein]. (3R)-3-Hydroxyhexanoyl-[acyl-carrier protein] + NADP+ <=> 3-Oxohexanoyl-[acp] + NADPH + H+ (R04953, EC 1.1.1.100). Catalysed by 3-oxoacyl-[acyl-carrier protein] reductase: LRHK_2053, LRHK_2114, LRHK_412, LRHK_912.
(7) (3R)-3-Hydroxyhexanoyl-[acyl-carrier protein] => trans-Hex-2-enoyl-[acp]. (3R)-3-Hydroxyhexanoyl-[acyl-carrier protein] <=> trans-Hex-2-enoyl-[acp] + H2O (R04954, EC 4.2.1.59). Catalysed by 3-hydroxyacyl-[acyl-carrier-protein] dehydratase: fabZ, LRHK_2120.
(8) trans-Hex-2-enoyl-[acp] => Hexanoyl-[acp]. Hexanoyl-[acp] + NAD+ <=> trans-Hex-2-enoyl-[acp] + NADH + H+ (R04955, EC 1.3.1.9). Catalysed by enoyl-[acyl-carrier protein] reductase II: fabK.
(9) Hexanoyl-[acp] + Malonyl-[acyl-carrier protein] => 3-Oxooctanoyl-[acp]. Hexanoyl-[acp] + Malonyl-[acyl-carrier protein] <=> 3-Oxooctanoyl-[acp] + CO2 + Acyl-carrier protein (R04957, EC 2.3.1.179). Catalysed by 3-oxoacyl-[acyl-carrier-protein] synthase II: fabF.
(10) 3-Oxooctanoyl-[acp] => (3R)-3-Hydroxyoctanoyl-[acyl-carrier protein]. (3R)-3-Hydroxyoctanoyl-[acyl-carrier protein] + NADP+ <=> 3-Oxooctanoyl-[acp] + NADPH + H+ (R04536, EC 1.1.1.100). Catalysed by 3-oxoacyl-[acyl-carrier protein] reductase: LRHK_2053, LRHK_2114, LRHK_412, LRHK_912.
(11) (3R)-3-Hydroxyoctanoyl-[acyl-carrier protein] => trans-Oct-2-enoyl-[acp]. (3R)-3-Hydroxyoctanoyl-[acyl-carrier protein] <=> trans-Oct-2-enoyl-[acp] + H2O (R04537, EC 4.2.1.59). Catalysed by 3-hydroxyacyl-[acyl-carrier-protein] dehydratase: fabZ, LRHK_2120.
(12) trans-Oct-2-enoyl-[acp] => Octanoyl-[acp]. Octanoyl-[acp] + NAD+ <=> trans-Oct-2-enoyl-[acp] + NADH + H+ (R04958, EC 1.3.1.9). Catalysed by enoyl-[acyl-carrier protein] reductase II: fabK.
(13) Octanoyl-[acp] + Malonyl-[acyl-carrier protein] => 3-Oxodecanoyl-[acp]. Octanoyl-[acp] + Malonyl-[acyl-carrier protein] <=> 3-Oxodecanoyl-[acp] + CO2 + Acyl-carrier protein (R04960, EC 2.3.1.179). Catalysed by 3-oxoacyl-[acyl-carrier-protein] synthase II: fabF.
(14) 3-Oxodecanoyl-[acp] => (3R)-3-Hydroxydecanoyl-[acyl-carrier protein]. (3R)-3-Hydroxydecanoyl-[acyl-carrier protein] + NADP+ <=> 3-Oxodecanoyl-[acp] + NADPH (R04534, EC 1.1.1.100). Catalysed by 3-oxoacyl-[acyl-carrier protein] reductase: LRHK_2053, LRHK_2114, LRHK_412, LRHK_912.
(15) (3R)-3-Hydroxydecanoyl-[acyl-carrier protein] => trans-Dec-2-enoyl-[acp]. (3R)-3-Hydroxydecanoyl-[acyl-carrier protein] <=> trans-Dec-2-enoyl-[acp] + H2O (R04535, EC 4.2.1.59). Catalysed by 3-hydroxyacyl-[acyl-carrier-protein] dehydratase: fabZ, LRHK_2120.
(16) trans-Dec-2-enoyl-[acp] => Decanoyl-[acp]. Decanoyl-[acp] + NAD+ <=> trans-Dec-2-enoyl-[acp] + NADH + H+ (R04961, EC 1.3.1.9). Catalysed by enoyl-[acyl-carrier protein] reductase II: fabK.
(17) Decanoyl-[acp] + Malonyl-[acyl-carrier protein] => 3-Oxododecanoyl-[acp]. Decanoyl-[acp] + Malonyl-[acyl-carrier protein] <=> 3-Oxododecanoyl-[acp] + CO2 + Acyl-carrier protein (R04963, EC 2.3.1.179). Catalysed by 3-oxoacyl-[acyl-carrier-protein] synthase II: fabF.
(18) 3-Oxododecanoyl-[acp] => (3R)-3-Hydroxydodecanoyl-[acyl-carrier protein]. (3R)-3-Hydroxydodecanoyl-[acyl-carrier protein] + NADP+ <=> 3-Oxododecanoyl-[acp] + NADPH + H+ (R04964, EC 1.1.1.100). Catalysed by 3-oxoacyl-[acyl-carrier protein] reductase: LRHK_2053, LRHK_2114, LRHK_412, LRHK_912.
(19) (3R)-3-Hydroxydodecanoyl-[acyl-carrier protein] => trans-Dodec-2-enoyl-[acp]. (3R)-3-Hydroxydodecanoyl-[acyl-carrier protein] <=> trans-Dodec-2-enoyl-[acp] + H2O (R04965, EC 4.2.1.59). Catalysed by 3-hydroxyacyl-[acyl-carrier-protein] dehydratase: fabZ, LRHK_2120.
(20) trans-Dodec-2-enoyl-[acp] => Dodecanoyl-[acyl-carrier protein]. Dodecanoyl-[acyl-carrier protein] + NAD+ <=> trans-Dodec-2-enoyl-[acp] + NADH + H+ (R04724, EC 1.3.1.9). Catalysed by enoyl-[acyl-carrier protein] reductase II: fabK.
(21) Dodecanoyl-[acyl-carrier protein] + Malonyl-[acyl-carrier protein] => 3-Oxotetradecanoyl-[acp]. Dodecanoyl-[acyl-carrier protein] + Malonyl-[acyl-carrier protein] <=> 3-Oxotetradecanoyl-[acp] + CO2 + Acyl-carrier protein (R04726, EC 2.3.1.179). Catalysed by 3-oxoacyl-[acyl-carrier-protein] synthase II: fabF.
(22) 3-Oxotetradecanoyl-[acp] => (3R)-3-Hydroxytetradecanoyl-[acyl-carrier protein]. (3R)-3-Hydroxytetradecanoyl-[acyl-carrier protein] + NADP+ <=> 3-Oxotetradecanoyl-[acp] + NADPH + H+ (R04566, EC 1.1.1.100). Catalysed by 3-oxoacyl-[acyl-carrier protein] reductase: LRHK_2053, LRHK_2114, LRHK_412, LRHK_912.
(23) (3R)-3-Hydroxytetradecanoyl-[acyl-carrier protein] => trans-Tetradec-2-enoyl-[acp]. (3R)-3-Hydroxytetradecanoyl-[acyl-carrier protein] <=> trans-Tetradec-2-enoyl-[acp] + H2O (R04568, EC 4.2.1.59). Catalysed by 3-hydroxyacyl-[acyl-carrier-protein] dehydratase: fabZ, LRHK_2120.
(24) trans-Tetradec-2-enoyl-[acp] => Tetradecanoyl-[acp]. Tetradecanoyl-[acp] + NAD+ <=> trans-Tetradec-2-enoyl-[acp] + NADH + H+ (R04966, EC 1.3.1.9). Catalysed by enoyl-[acyl-carrier protein] reductase II: fabK.
(25) Tetradecanoyl-[acp] + Malonyl-[acyl-carrier protein] => 3-Oxohexadecanoyl-[acp]. Tetradecanoyl-[acp] + Malonyl-[acyl-carrier protein] <=> 3-Oxohexadecanoyl-[acp] + CO2 + Acyl-carrier protein (R04968, EC 2.3.1.179). Catalysed by 3-oxoacyl-[acyl-carrier-protein] synthase II: fabF.
(26) 3-Oxohexadecanoyl-[acp] => (3R)-3-Hydroxypalmitoyl-[acyl-carrier protein]. (3R)-3-Hydroxypalmitoyl-[acyl-carrier protein] + NADP+ <=> 3-Oxohexadecanoyl-[acp] + NADPH + H+ (R04543, EC 1.1.1.100). Catalysed by 3-oxoacyl-[acyl-carrier protein] reductase: LRHK_2053, LRHK_2114, LRHK_412, LRHK_912.
(27) (3R)-3-Hydroxypalmitoyl-[acyl-carrier protein] => trans-Hexadec-2-enoyl-[acp]. (3R)-3-Hydroxypalmitoyl-[acyl-carrier protein] <=> trans-Hexadec-2-enoyl-[acp] + H2O (R04544, EC 4.2.1.59). Catalysed by 3-hydroxyacyl-[acyl-carrier-protein] dehydratase: fabZ, LRHK_2120.
(28) trans-Hexadec-2-enoyl-[acp] => Hexadecanoyl-[acp]. Hexadecanoyl-[acp] + NAD+ <=> trans-Hexadec-2-enoyl-[acp] + NADH + H+ (R04969, EC 1.3.1.9). Catalysed by enoyl-[acyl-carrier protein] reductase II: fabK.

Reaction sequence 2 (genes listed for only part of it):
(1) Acetyl-CoA => Malonyl-CoA. ATP + Acetyl-CoA + HCO3- <=> ADP + Orthophosphate + Malonyl-CoA (R00742, EC 6.4.1.2). Catalysed by acetyl-CoA carboxylase, biotin carboxylase subunit: LRHK_2110; acetyl-CoA carboxylase carboxyl transferase subunit alpha: LRHK_2108; acetyl-CoA carboxylase carboxyl transferase subunit beta: accD (LRHK_2109); acetyl-CoA carboxylase biotin carboxyl carrier protein: accB (LRHK_2112).
(2) Malonyl-CoA => Malonyl-[acyl-carrier protein]. Malonyl-CoA + Acyl-carrier protein <=> CoA + Malonyl-[acyl-carrier protein] (R01626, EC 2.3.1.39). Catalysed by [acyl-carrier-protein] S-malonyltransferase: LRHK_2115.
(3) From the substrate of step 1: Acetyl-CoA => Acetyl-[acyl-carrier protein]. Reaction R01624. No gene is listed for this step.
(4) Acetyl-[acyl-carrier protein] + Malonyl-[acyl-carrier protein] => Acetoacetyl-[acp]. Reaction R04355 (fabF), as in step 1 of reaction sequence 1.
* Alternative to steps 3-4: Acetyl-CoA + Malonyl-[acyl-carrier protein] => Acetoacetyl-[acp]. Acetyl-CoA + Malonyl-[acyl-carrier protein] <=> Acetoacetyl-[acp] + CoA + CO2 (R10707, EC 2.3.1.180). Catalysed by 3-oxoacyl-[acyl-carrier-protein] synthase III: fabH (LRHK_2118).

Further reactions:
* 3-Oxohexanoyl-CoA <=> Butanoyl-CoA + Acetyl-CoA. Acetyl-CoA + Butanoyl-CoA <=> CoA + 3-Oxohexanoyl-CoA (R01177, EC 2.3.1.9). Catalysed by acetyl-CoA C-acetyltransferase: thlA (LRHK_1815).
* Acetoacetyl-CoA <=> Acetyl-CoA. 2 Acetyl-CoA <=> CoA + Acetoacetyl-CoA (R00238, EC 2.3.1.9). Catalysed by acetyl-CoA C-acetyltransferase: thlA.
* Hexadecanoyl-[acp] => 3-Oxostearoyl-[acp]. Hexadecanoyl-[acp] + Malonyl-[acyl-carrier protein] <=> 3-Oxostearoyl-[acp] + Acyl-carrier protein + CO2 (R07762, EC 2.3.1.179). Catalysed by 3-oxoacyl-[acyl-carrier-protein] synthase II: fabF.
* 3-Oxostearoyl-[acp] => (3R)-3-Hydroxyoctadecanoyl-[acyl-carrier protein]. 3-Oxostearoyl-[acp] + NADPH + H+ <=> (3R)-3-Hydroxyoctadecanoyl-[acyl-carrier protein] + NADP+ (R07763, EC 1.1.1.100). Catalysed by 3-oxoacyl-[acyl-carrier protein] reductase: LRHK_2053, LRHK_2114, LRHK_412, LRHK_912.
* (3R)-3-Hydroxyoctadecanoyl-[acyl-carrier protein] => (2E)-Octadecenoyl-[acp]. (3R)-3-Hydroxyoctadecanoyl-[acyl-carrier protein] <=> (2E)-Octadecenoyl-[acp] + H2O (R07764, EC 2.3.1.-, 4.2.1.-). Catalysed by 3-hydroxyacyl-[acyl-carrier-protein] dehydratase: fabZ, LRHK_2120.
* (2E)-Octadecenoyl-[acp] => Octadecanoyl-[acyl-carrier protein]. (2E)-Octadecenoyl-[acp] + NADH + H+ <=> Octadecanoyl-[acyl-carrier protein] + NAD+ (R07765, EC 1.3.1.9). Catalysed by enoyl-[acyl-carrier protein] reductase II: fabK.

The pathway described above: Fatty acid metabolism - Lacticaseibacillus rhamnosus ATCC 8530
KEGG pathway lra01212
Class: Pathway map

Modules complete in this genome:
* Fatty acid biosynthesis, initiation (M00082)
* Fatty acid biosynthesis, elongation (M00083)
